Cardiolipin Biosynthesis CL(i-13:0/18:2(9Z,11Z)/20:0/24:0) (SMP0324052)

Organism: Mus musculus
Category: Metabolite Pathway / Metabolic

Summary:
Cardiolipin (CL) is an important component of the inner mitochondrial membrane where it constitutes about 20% of the total lipid composition. It is essential for the optimal function of numerous enzymes that are involved in mitochondrial energy metabolism (Wikipedia). Cardiolipin biosynthesis occurs mainly in the mitochondria, but there also exists an alternative synthesis route for CDP-diacylglycerol that takes place in the endoplasmic reticulum. This second route may supplement this pathway. All membrane-localized enzymes are coloured dark green in the image. First, dihydroxyacetone phosphate (or glycerone phosphate) from glycolysis is used by the cytosolic enzyme glycerol-3-phosphate dehydrogenase [NAD(+)] to synthesize sn-glycerol 3-phosphate. Second, the mitochondrial outer membrane enzyme glycerol-3-phosphate acyltransferase esterifies an acyl-group to the sn-1 position of sn-glycerol 3-phosphate to form 1-acyl-sn-glycerol 3-phosphate (lysophosphatidic acid or LPA). Third, the enzyme 1-acyl-sn-glycerol-3-phosphate acyltransferase converts LPA into phosphatidic acid (PA or 1,2-diacyl-sn-glycerol 3-phosphate) by esterifying an acyl-group to the sn-2 position of the glycerol backbone. PA is then transferred to the inner mitochondrial membrane to continue cardiolipin synthesis. Fourth, magnesium-dependent phosphatidate cytidylyltransferase catalyzes the conversion of PA into CDP-diacylglycerol. Fifth, CDP-diacylglycerol--glycerol-3-phosphate 3-phosphatidyltransferase synthesizes phosphatidylglycerophosphate (PGP). Sixth, phosphatidylglycerophosphatase and protein-tyrosine phosphatase dephosphorylates PGP to form phosphatidylglycerol (PG). Last, cardiolipin synthase catalyzes the synthesis of cardiolipin by transferring a phosphatidyl group from a second CDP-diacylglycerol to PG. It requires a divalent metal cation cofactor.

Reactions among these elements:
1. Dihydroxyacetone phosphate + NADH => Glycerol 3-phosphate + NAD; catalysed by Glycerol-3-phosphate dehydrogenase [NAD(+)], cytoplasmic (Gpd1)
2. Isotridecanoyl-CoA + Glycerol 3-phosphate => Coenzyme A + LysoPA(i-13:0/0:0); catalysed by Glycerol-3-phosphate acyltransferase
3. LysoPA(i-13:0/0:0) + (9Z,11Z)-Octadecadienoyl-CoA => PA(i-13:0/18:2(9Z,11Z)) + Coenzyme A; catalysed by 1-Acyl-sn-glycerol-3-phosphate acyltransferase epsilon
4. Cytidine triphosphate + PA(i-13:0/18:2(9Z,11Z)) => Pyrophosphate + CDP-DG(i-13:0/18:2(9Z,11Z)); catalysed by Phosphatidate cytidylyltransferase 2
5. CDP-DG(i-13:0/18:2(9Z,11Z)) + Glycerol 3-phosphate => PGP(i-13:0/18:2(9Z,11Z)) + Cytidine monophosphate; catalysed by CDP-diacylglycerol--glycerol-3-phosphate 3-phosphatidyltransferase, mitochondrial

Proteins:
Glycerol-3-phosphate dehydrogenase [NAD(+)], cytoplasmic (Gpd1, P13707); Glycerol-3-phosphate dehydrogenase [NAD(+)], cytoplasmic (Gpd1, Q5DTS5); 1-Acyl-sn-glycerol-3-phosphate acyltransferase epsilon (Agpat5, Q9D1E8); 1-acyl-sn-glycerol-3-phosphate acyltransferase epsilon (Agpat5, Q8CGN6); Phosphatidate cytidylyltransferase 2 (Cds2, Q99L43); Phosphatidate cytidylyltransferase 2 (Cds2, Q6NSU1); CDP-diacylglycerol--glycerol-3-phosphate 3-phosphatidyltransferase, mitochondrial (Pgs1, Q8BHF7); CDP-diacylglycerol--glycerol-3-phosphate 3-phosphatidyltransferase, mitochondrial (Pgs1, Q8R4R7); Phosphatidylglycerophosphatase and protein-tyrosine phosphatase 1 (Ptpmt1, Q66GT5); Phosphatidylglycerophosphatase and protein-tyrosine phosphatase 1 (Ptpmt1, Q9D622); Glycerol-3-phosphate acyltransferase; Cardiolipin synthase

Genes in the diagram:
Gpam, Crls1

Metabolites:
(9Z,11Z)-Octadecadienoyl-CoA; CDP-DG(20:0/24:0); CDP-DG(i-13:0/18:2(9Z,11Z)); Coenzyme A; Cytidine monophosphate; Cytidine triphosphate; Dihydroxyacetone phosphate; Glycerol 3-phosphate; Hydrogen Ion; Isotridecanoyl-CoA; LysoPA(i-13:0/0:0); NAD; NADH; PA(i-13:0/18:2(9Z,11Z)); PG(16:0/16:0); PGP(i-13:0/18:2(9Z,11Z)); Phosphate; Pyrophosphate; Water

References:
PMID 3027100, PMID 3755721, PMID 3015943, PMID 1721057, PMID 16682971, PMID 16141072